A KEGG organism pathway
Organism: Bacillus mycoides WSBC 10204 (Prokaryotes > Bacteria > Bacilli > Bacillus) (part 8 of 8)
Derived from the reference map by orthology, which does not show that the pathway is active here.

Further reactions
Nitroalkane <=> Nitrite. Ethylnitronate + Oxygen + Reduced FMN <=> Acetaldehyde + Nitrite + FMN + H2O (R00025, EC 1.13.12.16). Catalysed by nitronate monooxygenase: fabK (bwei_3631), fabK2 (bwei_5411).
Peptide <=> L-Proline. Peptide + H2O <=> L-Proline + Peptide (R00135, EC 3.4.11.5). Catalysed by proline iminopeptidase: bwei_0223, bwei_2823.
L-Asparagine <=> L-Aspartate. ATP + L-Aspartate + Ammonia <=> AMP + Diphosphate + L-Asparagine (R00483, EC 6.3.1.1). Catalysed by aspartate--ammonia ligase: asnA (bwei_3217).
L-Asparagine <=> L-Aspartate. L-Asparagine + H2O <=> L-Aspartate + Ammonia (R00485, EC 3.5.1.1). Catalysed by L-asparaginase: ansA (bwei_3498).
L-Asparagine <=> L-Aspartate. ATP + L-Aspartate + L-Glutamine + H2O <=> AMP + Diphosphate + L-Asparagine + L-Glutamate (R00578, EC 6.3.5.4). Catalysed by asparagine synthase (glutamine-hydrolysing): asnB1 (bwei_2789), asnB3 (bwei_3266), asnB2 (bwei_3854).
ITP <=> IDP. ITP + H2O <=> IDP + Orthophosphate (R00719, EC 3.6.1.73). Catalysed by inosine/xanthosine triphosphatase: yjjX (bwei_0194).
ITP <=> IMP. ITP + H2O <=> IMP + Diphosphate (R00720, EC 3.6.1.66). Catalysed by XTP/dITP diphosphohydrolase: rdgB.
ITP <=> IDP. ATP + IDP <=> ADP + ITP (R00722, EC 2.7.4.6). Catalysed by nucleoside-diphosphate kinase: ndk.
Ethanol <=> Acetaldehyde. Ethanol + NAD+ <=> Acetaldehyde + NADH + H+ (R00754, EC 1.1.1.1). Catalysed by alcohol dehydrogenase: bwei_1429; acetaldehyde dehydrogenase / alcohol dehydrogenase: adhC; alcohol dehydrogenase, propanol-preferring: adhA.
D-Ribose <=> D-Ribose 5-phosphate. ATP + D-Ribose <=> ADP + D-Ribose 5-phosphate (R01051, EC 2.7.1.15). Catalysed by ribokinase: rbsK (bwei_4933).
ADP-ribose <=> D-Ribose 5-phosphate. ADP-ribose + H2O <=> AMP + D-Ribose 5-phosphate (R01054, EC 3.6.1.13, 3.6.1.-). Catalysed by ADP-ribose diphosphatase: nudF (bwei_0855).
Butanal <=> Butanoyl-CoA. Butanal + CoA + NAD+ <=> Butanoyl-CoA + NADH + H+ (R01172, EC 1.2.1.10). Catalysed by acetaldehyde dehydrogenase / alcohol dehydrogenase: adhC.
Butanoylphosphate <=> Butanoyl-CoA. Butanoyl-CoA + Orthophosphate <=> CoA + Butanoylphosphate (R01174, EC 2.3.1.19). Catalysed by phosphate butyryltransferase: ptb (bwei_0780).
O-Acetyl-L-homoserine <=> L-Homocysteine. O-Acetyl-L-homoserine + Hydrogen sulfide <=> L-Homocysteine + Acetate (R01287, EC 2.5.1.49). Catalysed by O-acetylhomoserine (thiol)-lyase: cysD.
2-Oxosuccinamate <=> Oxaloacetate. 2-Oxosuccinamate + H2O <=> Oxaloacetate + Ammonia (R00348, EC 3.5.1.3). Catalysed by omega-amidase: mtnU.
Acyl-[acyl-carrier protein] <=> trans-2,3-Dehydroacyl-[acyl-carrier protein]. Acyl-[acyl-carrier protein] + NADP+ <=> trans-2,3-Dehydroacyl-[acyl-carrier protein] + NADPH + H+ (R01404, EC 1.3.1.10). Catalysed by enoyl-[acyl-carrier protein] reductase I: fabI.
Cob(I)alamin <=> Cobamide coenzyme. ATP + Cob(I)alamin <=> Triphosphate + Cobamide coenzyme (R01492, EC 2.5.1.17). Catalysed by cob(I)alamin adenosyltransferase: pduO.
Deoxycytidine <=> dCMP. dCMP + H2O <=> Deoxycytidine + Orthophosphate (R01664, EC 3.1.3.5). Catalysed by 5'-nucleotidase: yhcR.
Deoxycytidine <=> dCMP. ATP + Deoxycytidine <=> ADP + dCMP (R01666, EC 2.7.1.74). Catalysed by deoxyadenosine/deoxycytidine kinase: dck.
Butanoylphosphate <=> Butanoic acid. ATP + Butanoic acid <=> ADP + Butanoylphosphate (R01688, EC 2.7.2.7). Catalysed by butyrate kinase: buk (bwei_0782).
Butanoic acid <=> Butanoyl-CoA. Butanoyl-CoA + Acetate <=> Butanoic acid + Acetyl-CoA (R01179, EC 2.8.3.8). Catalysed by acetate CoA/acetoacetate CoA-transferase alpha subunit: atoD; acetate CoA/acetoacetate CoA-transferase beta subunit: atoA.
(R)-S-Lactoylglutathione <=> (R)-Lactate. (R)-S-Lactoylglutathione + H2O <=> Glutathione + (R)-Lactate (R01736, EC 3.1.2.6). Catalysed by hydroxyacylglutathione hydrolase: bwei_0675.
2-Keto-D-gluconic acid <=> D-Gluconic acid. D-Gluconic acid + NADP+ <=> 2-Keto-D-gluconic acid + NADPH + H+ (R01739, EC 1.1.1.215). Catalysed by glyoxylate/hydroxypyruvate/2-ketogluconate reductase: ghrB.
O-Acetyl-L-homoserine <=> L-Homoserine. Acetyl-CoA + L-Homoserine <=> CoA + O-Acetyl-L-homoserine (R01776, EC 2.3.1.31). Catalysed by homoserine O-acetyltransferase/O-succinyltransferase: metX; homoserine O-succinyltransferase/O-acetyltransferase: metA.
O-Acetyl-L-homoserine <=> L-Homocysteine. O-Acetyl-L-homoserine + Thiosulfate + Thioredoxin + H+ <=> L-Homocysteine + Sulfite + Thioredoxin disulfide + Acetate (R02026). Catalysed by cystathionine gamma-synthase: metB; O-acetylhomoserine (thiol)-lyase: cysD.
Imidazole-4-acetaldehyde <=> Imidazole-4-acetate. Imidazole-4-acetaldehyde + NAD+ + H2O <=> Imidazole-4-acetate + NADH + H+ (R04065, EC 1.2.1.3). Catalysed by aldehyde dehydrogenase (NAD+): aldA1, aldA2, ywdH.
(S)-Lactaldehyde <=> Methylglyoxal. (S)-Lactaldehyde + NADP+ <=> Methylglyoxal + NADPH + H+ (R02260, EC 1.1.1.283). Catalysed by methylglyoxal/glyoxal reductase: yvgN (bwei_0852), dkgA (bwei_4697), bwei_5541.
Nicotinamide-beta-riboside <=> Nicotinamide. Nicotinamide-beta-riboside + Orthophosphate <=> Nicotinamide + alpha-D-Ribose 1-phosphate (R02294, EC 2.4.2.1). Catalysed by purine-nucleoside phosphorylase: deoD1; purine-nucleoside phosphorylase: deoD2.
Nicotinamide-beta-riboside <=> Nicotinamide D-ribonucleotide. Nicotinamide D-ribonucleotide + H2O <=> Nicotinamide-beta-riboside + Orthophosphate (R02323, EC 3.1.3.5). Catalysed by 5'-nucleotidase: yhcR.
Nicotinamide D-ribonucleotide <=> NAD+. ATP + Nicotinamide D-ribonucleotide <=> Diphosphate + NAD+ (R00137, EC 2.7.7.18). Catalysed by nicotinate-nucleotide adenylyltransferase: nadD.
Deoxycytidine <=> Deoxyuridine. Deoxycytidine + H2O <=> Deoxyuridine + Ammonia (R02485, EC 3.5.4.5). Catalysed by cytidine deaminase: cdd2, cdd1.
Deoxyuridine <=> dUMP. ATP + Deoxyuridine <=> ADP + dUMP (R02099, EC 2.7.1.21). Catalysed by thymidine kinase: tdk.
Deoxyuridine <=> dUMP. dUMP + H2O <=> Deoxyuridine + Orthophosphate (R02102, EC 3.1.3.5). Catalysed by 5'-nucleotidase: yhcR.
Deoxyuridine <=> Uracil. Deoxyuridine + Orthophosphate <=> Uracil + 2-Deoxy-D-ribose 1-phosphate (R02484, EC 2.4.2.2, 2.4.2.1). Catalysed by pyrimidine-nucleoside phosphorylase: pdp2, pdp; purine-nucleoside phosphorylase: deoD1; purine-nucleoside phosphorylase: deoD2.
(R)-S-Lactoylglutathione <=> Methylglyoxal. (R)-S-Lactoylglutathione <=> Glutathione + Methylglyoxal (R02530, EC 4.4.1.5). Catalysed by lactoylglutathione lyase: bwei_1584, bwei_1846, bwei_1910, bwei_2062, bwei_2922, bwei_4572.
beta-D-Fructose 6-phosphate <=> alpha-D-Glucose 6-phosphate. alpha-D-Glucose 6-phosphate <=> beta-D-Fructose 6-phosphate (R02740, EC 5.3.1.9). Catalysed by glucose-6-phosphate isomerase: pgi.
2-Deoxy-D-ribose 1-phosphate <=> 2-Deoxy-D-ribose 5-phosphate (R02749, EC 5.4.2.7). Catalysed by phosphopentomutase: deoB.
2-Deoxy-D-ribose 5-phosphate <=> D-Glyceraldehyde 3-phosphate. 2-Deoxy-D-ribose 5-phosphate <=> D-Glyceraldehyde 3-phosphate + Acetaldehyde (R01066, EC 4.1.2.4). Catalysed by deoxyribose-phosphate aldolase: deoC (bwei_3135).
2-Deoxy-D-ribose 5-phosphate <=> Deoxyribose. 2-Deoxy-D-ribose 5-phosphate + ADP <=> Deoxyribose + ATP (R02750, EC 2.7.1.15). Catalysed by ribokinase: rbsK.
3-Oxoacyl-[acyl-carrier protein] <=> (3R)-3-Hydroxyacyl-[acyl-carrier protein]. (3R)-3-Hydroxyacyl-[acyl-carrier protein] + NADP+ <=> 3-Oxoacyl-[acyl-carrier protein] + NADPH + H+ (R02767, EC 1.1.1.100). Catalysed by 3-oxoacyl-[acyl-carrier protein] reductase: bwei_0268, bwei_1106, bwei_1172, bwei_1384, bwei_1600, bwei_1850, bwei_3177, bwei_5563.
(3R)-3-Hydroxyacyl-[acyl-carrier protein] <=> trans-2,3-Dehydroacyl-[acyl-carrier protein]. (3R)-3-Hydroxyacyl-[acyl-carrier protein] <=> trans-2,3-Dehydroacyl-[acyl-carrier protein] + H2O (R10208, EC 4.2.1.59). Catalysed by 3-hydroxyacyl-[acyl-carrier-protein] dehydratase: fabZ1, fabZ2.
UDP-N-acetylmuramoyl-L-alanine <=> UDP-N-acetylmuramoyl-L-alanyl-D-glutamate. ATP + UDP-N-acetylmuramoyl-L-alanine + D-Glutamate <=> ADP + Orthophosphate + UDP-N-acetylmuramoyl-L-alanyl-D-glutamate (R02783, EC 6.3.2.9). Catalysed by UDP-N-acetylmuramoylalanine--D-glutamate ligase: murD (bwei_1042).
UDP-N-acetylmuramoyl-L-alanyl-gamma-D-glutamyl-L-lysine <=> UDPMurNAc(oyl-L-Ala-D-gamma-Glu-L-Lys-D-Ala-D-Ala). ATP + UDP-N-acetylmuramoyl-L-alanyl-gamma-D-glutamyl-L-lysine + D-Alanyl-D-alanine <=> ADP + Orthophosphate + UDPMurNAc(oyl-L-Ala-D-gamma-Glu-L-Lys-D-Ala-D-Ala) (R04573, EC 6.3.2.10). Catalysed by UDP-N-acetylmuramoyl-tripeptide--D-alanyl-D-alanine ligase: murF, bwei_5497.
UDPMurNAc(oyl-L-Ala-D-gamma-Glu-L-Lys-D-Ala-D-Ala) <=> MurAc(oyl-L-Ala-D-gamma-Glu-L-Lys-D-Ala-D-Ala)-diphospho-undecaprenol. UDPMurNAc(oyl-L-Ala-D-gamma-Glu-L-Lys-D-Ala-D-Ala) + di-trans,poly-cis-Undecaprenyl phosphate <=> UMP + MurAc(oyl-L-Ala-D-gamma-Glu-L-Lys-D-Ala-D-Ala)-diphospho-undecaprenol (R05629, EC 2.7.8.13). Catalysed by phospho-N-acetylmuramoyl-pentapeptide-transferase: mraY.
MurAc(oyl-L-Ala-D-gamma-Glu-L-Lys-D-Ala-D-Ala)-diphospho-undecaprenol <=> Undecaprenyl-diphospho-N-acetylmuramoyl-(N-acetylglucosamine)-L-alanyl-gamma-D-glutamyl-L-lysyl-D-alanyl-D-alanine. MurAc(oyl-L-Ala-D-gamma-Glu-L-Lys-D-Ala-D-Ala)-diphospho-undecaprenol + UDP-N-acetyl-alpha-D-glucosamine <=> Undecaprenyl-diphospho-N-acetylmuramoyl-(N-acetylglucosamine)-L-alanyl-gamma-D-glutamyl-L-lysyl-D-alanyl-D-alanine + UDP (R05662, EC 2.4.1.227). Catalysed by UDP-N-acetylglucosamine--N-acetylmuramyl-(pentapeptide) pyrophosphoryl-undecaprenol N-acetylglucosamine transferase: bwei_0683, murG, bwei_1212.
Undecaprenyl-diphospho-N-acetylmuramoyl-(N-acetylglucosamine)-L-alanyl-gamma-D-glutamyl-L-lysyl-D-alanyl-D-alanine <=> Undecaprenyl-diphospho-N-acetylmuramoyl-(N-acetylglucosamine)-L-alanyl-D-isoglutaminyl-L-lysyl-D-alanyl-D-alanine. ATP + Undecaprenyl-diphospho-N-acetylmuramoyl-(N-acetylglucosamine)-L-alanyl-gamma-D-glutamyl-L-lysyl-D-alanyl-D-alanine + Ammonia <=> ADP + Orthophosphate + Undecaprenyl-diphospho-N-acetylmuramoyl-(N-acetylglucosamine)-L-alanyl-D-isoglutaminyl-L-lysyl-D-alanyl-D-alanine (R05030, EC 6.3.5.13). Catalysed by lipid II isoglutaminyl synthase (glutamine-hydrolysing): bwei_5444; lipid II isoglutaminyl synthase (glutamine-hydrolysing): bwei_5445.
XTP <=> Xanthosine 5'-phosphate. XTP + H2O <=> Xanthosine 5'-phosphate + Diphosphate (R02720, EC 3.6.1.66). Catalysed by XTP/dITP diphosphohydrolase: rdgB.
Pantetheine <=> Pantetheine 4'-phosphate. ATP + Pantetheine <=> ADP + Pantetheine 4'-phosphate (R02971, EC 2.7.1.33). Catalysed by type III pantothenate kinase: coaX; type II pantothenate kinase: coaW.
3-Mercaptolactate <=> Mercaptopyruvate. 3-Mercaptolactate + NAD+ <=> Mercaptopyruvate + NADH + H+ (R03104, EC 1.1.1.27). Catalysed by L-lactate dehydrogenase: ldh1, ldh3, ldh4.
UDP-N-acetylmuramoyl-L-alanine <=> UDP-N-acetylmuramate. ATP + UDP-N-acetylmuramate + L-Alanine <=> ADP + Orthophosphate + UDP-N-acetylmuramoyl-L-alanine (R03193, EC 6.3.2.8). Catalysed by UDP-N-acetylmuramate--alanine ligase: murC (bwei_0202).
O-Acetyl-L-homoserine <=> L-Cystathionine. O-Acetyl-L-homoserine + L-Cysteine <=> L-Cystathionine + Acetate (R03217, EC 2.5.1.48). Catalysed by cystathionine gamma-synthase: metB.
4-Trimethylammoniobutanal <=> 4-Trimethylammoniobutanoate. 4-Trimethylammoniobutanal + NAD+ + H2O <=> 4-Trimethylammoniobutanoate + NADH + H+ (R03283, EC 1.2.1.3). Catalysed by aldehyde dehydrogenase (NAD+): aldA1, aldA2, ywdH.
2-Carboxy-2,5-dihydro-5-oxofuran-2-acetate <=> 2-Oxo-2,3-dihydrofuran-5-acetate. 2-Carboxy-2,5-dihydro-5-oxofuran-2-acetate <=> 2-Oxo-2,3-dihydrofuran-5-acetate + CO2 (R03470, EC 4.1.1.44). Catalysed by 4-carboxymuconolactone decarboxylase: pcaC (bwei_3077).
2',3'-Cyclic AMP <=> 3'-AMP. 2',3'-Cyclic AMP + H2O <=> 3'-AMP (R03537, EC 3.1.4.16). Catalysed by 2',3'-cyclic-nucleotide 2'-phosphodiesterase / 3'-nucleotidase: yfkN (bwei_0826), cpdC2 (bwei_1270), cpdC1 (bwei_2425); 2',3'-cyclic-nucleotide 2'-phosphodiesterase: ymdB (bwei_1180).
3'-AMP <=> Adenosine. 3'-AMP + H2O <=> Adenosine + Orthophosphate (R01562, EC 3.1.3.6). Catalysed by 2',3'-cyclic-nucleotide 2'-phosphodiesterase / 3'-nucleotidase: yfkN, cpdC2, cpdC1.
2',3'-Cyclic UMP <=> 3'-UMP. 2',3'-Cyclic UMP + H2O <=> 3'-UMP (R03538, EC 3.1.4.16). Catalysed by 2',3'-cyclic-nucleotide 2'-phosphodiesterase / 3'-nucleotidase: yfkN, cpdC2, cpdC1; 2',3'-cyclic-nucleotide 2'-phosphodiesterase: ymdB.
3'-UMP <=> Uridine. 3'-UMP + H2O <=> Uridine + Orthophosphate (R01877, EC 3.1.3.6). Catalysed by 2',3'-cyclic-nucleotide 2'-phosphodiesterase / 3'-nucleotidase: yfkN, cpdC2, cpdC1.
Cyanate <=> Carbamate. Cyanate + H+ + HCO3- <=> CO2 + Carbamate (R03546, EC 4.2.1.104). Catalysed by cyanate lyase: cynS (bwei_4678).
Carbamate <=> Carbamoyl phosphate. ATP + Carbamate <=> ADP + Carbamoyl phosphate (R01395, EC 2.7.2.2, 6.3.5.5). Catalysed by carbamate kinase: arcC; carbamoyl-phosphate synthase large subunit: carB1; carbamoyl-phosphate synthase small subunit: carA.
D-Allose 6-phosphate <=> D-Allulose 6-phosphate (R09030, EC 5.3.1.6). Catalysed by ribose 5-phosphate isomerase B: rpiB.
L-Selenocysteine <=> L-Alanine + Hydrogen selenide. L-Selenocysteine + Reduced acceptor <=> Hydrogen selenide + L-Alanine + Acceptor (R03599, EC 4.4.1.16). Catalysed by cysteine desulfurase / selenocysteine lyase: iscS2 (bwei_4790).
Selenophosphoric acid <=> L-Selenocysteinyl-tRNA(Sec). L-Seryl-tRNA(Sec) + Selenophosphoric acid <=> L-Selenocysteinyl-tRNA(Sec) + Orthophosphate (R08219, EC 2.9.1.1). Catalysed by L-seryl-tRNA(Ser) seleniumtransferase: sleA (bwei_0035).
Phylloquinone <=> Phylloquinol. Phylloquinone + NADH + H+ <=> Phylloquinol + NAD+ (R03816, EC 1.6.5.2). Catalysed by NAD(P)H dehydrogenase (quinone): ydeQ; NAD(P)H dehydrogenase (quinone): bwei_2351.
Glutaminyl-tRNA <=> L-Glutamyl-tRNA(Gln). Glutaminyl-tRNA + L-Glutamate + Orthophosphate + ADP <=> L-Glutamyl-tRNA(Gln) + L-Glutamine + ATP + H2O (R03905, EC 6.3.5.7). Catalysed by aspartyl-tRNA(Asn)/glutamyl-tRNA(Gln) amidotransferase subunit A: gatA3 (bwei_5135); aspartyl-tRNA(Asn)/glutamyl-tRNA(Gln) amidotransferase subunit B: gatB (bwei_5136); aspartyl-tRNA(Asn)/glutamyl-tRNA(Gln) amidotransferase subunit C: gatC (bwei_5134).
L-Glutamyl-tRNA(Gln) <=> L-Glutamate. ATP + L-Glutamate + tRNA(Gln) <=> AMP + Diphosphate + L-Glutamyl-tRNA(Gln) (R03651, EC 6.1.1.24). Catalysed by nondiscriminating glutamyl-tRNA synthetase: gltX.
2',3'-Cyclic CMP <=> 3'-CMP. 2',3'-Cyclic CMP + H2O <=> 3'-CMP (R03929, EC 3.1.4.16). Catalysed by 2',3'-cyclic-nucleotide 2'-phosphodiesterase / 3'-nucleotidase: yfkN, cpdC2, cpdC1; 2',3'-cyclic-nucleotide 2'-phosphodiesterase: ymdB.
3'-CMP <=> Cytidine. 3'-CMP + H2O <=> Cytidine + Orthophosphate (R02370, EC 3.1.3.6). Catalysed by 2',3'-cyclic-nucleotide 2'-phosphodiesterase / 3'-nucleotidase: yfkN, cpdC2, cpdC1.
2-Aminoethylphosphonate <=> Phosphonoacetaldehyde. 2-Aminoethylphosphonate + Pyruvate <=> Phosphonoacetaldehyde + L-Alanine (R04152, EC 2.6.1.37). Catalysed by 2-aminoethylphosphonate-pyruvate transaminase: phnW (bwei_3682).
2-Methylbut-2-enoyl-CoA <=> (S)-2-Methylbutanoyl-CoA. (S)-2-Methylbutanoyl-CoA + Acceptor <=> 2-Methylbut-2-enoyl-CoA + Reduced acceptor (R03172, EC 1.3.8.1). Catalysed by butyryl-CoA dehydrogenase: acdA2.
4-Hydroxyphenylethanol <=> 4-Hydroxyphenylacetaldehyde. 4-Hydroxyphenylethanol + NAD+ <=> 4-Hydroxyphenylacetaldehyde + NADH + H+ (R04304, EC 1.1.1.90). Catalysed by aryl-alcohol dehydrogenase: xylB.
O-1-Alk-1-enyl-2-acyl-sn-glycero-3-phosphoethanolamine <=> 1-Alkenyl-2-acylglycerol. O-1-Alk-1-enyl-2-acyl-sn-glycero-3-phosphoethanolamine + H2O <=> 1-Alkenyl-2-acylglycerol + Ethanolamine phosphate (R07381, EC 3.1.4.3). Catalysed by phospholipase C: plc, plc2.
5-Hydroxyindoleacetaldehyde <=> 5-Hydroxyindoleacetate. 5-Hydroxyindoleacetaldehyde + NAD+ + H2O <=> 5-Hydroxyindoleacetate + H+ + NADH (R04903, EC 1.2.1.3). Catalysed by aldehyde dehydrogenase (NAD+): aldA1, aldA2, ywdH.
L-Selenocysteine <=> L-Selenocystathionine. O-Phosphorylhomoserine + L-Selenocysteine <=> L-Selenocystathionine + Orthophosphate (R04944, EC 2.5.1.48). Catalysed by cystathionine gamma-synthase: metB.
L-Selenocystathionine <=> Selenohomocysteine. L-Selenocystathionine + H2O <=> Selenohomocysteine + Ammonia + Pyruvate (R04941, EC 4.4.1.13). Catalysed by cysteine-S-conjugate beta-lyase: metC; cysteine-S-conjugate beta-lyase: patB.
Selenohomocysteine <=> L-Selenomethionine. Selenohomocysteine + 5-Methyltetrahydropteroyltri-L-glutamate <=> L-Selenomethionine + Tetrahydropteroyltri-L-glutamate (R09365, EC 2.1.1.13, 2.1.1.14). Catalysed by 5-methyltetrahydrofolate--homocysteine methyltransferase: metH; 5-methyltetrahydropteroyltriglutamate--homocysteine methyltransferase: metE; methionine synthase / methylenetetrahydrofolate reductase (NADH): metF.
L-Selenomethionine <=> Methaneselenol. L-Selenomethionine + H2O <=> Methaneselenol + Ammonia + 2-Oxobutanoate (R04770, EC 4.4.1.11). Catalysed by methionine-gamma-lyase: megL.
L-Selenomethionine <=> Selenomethionyl-tRNA(Met). ATP + L-Selenomethionine + tRNA(Met) <=> AMP + Diphosphate + Selenomethionyl-tRNA(Met) (R04773, EC 6.1.1.10). Catalysed by methionyl-tRNA synthetase: metG (bwei_4730), metG2 (bwei_5665).
L-Selenocysteine <=> L-Selenocystathionine. O-Succinyl-L-homoserine + L-Selenocysteine <=> L-Selenocystathionine + Succinate (R04946, EC 2.5.1.48). Catalysed by cystathionine gamma-synthase: metB.
2',3'-Cyclic GMP <=> Guanosine 3'-phosphate. 2',3'-Cyclic GMP + H2O <=> Guanosine 3'-phosphate (R05135, EC 3.1.4.16). Catalysed by 2',3'-cyclic-nucleotide 2'-phosphodiesterase / 3'-nucleotidase: yfkN, cpdC2, cpdC1; 2',3'-cyclic-nucleotide 2'-phosphodiesterase: ymdB.
Guanosine 3'-phosphate <=> Guanosine. Guanosine 3'-phosphate + H2O <=> Guanosine + Orthophosphate (R02148, EC 3.1.3.6). Catalysed by 2',3'-cyclic-nucleotide 2'-phosphodiesterase / 3'-nucleotidase: yfkN, cpdC2, cpdC1.
trans-3-Chloroacrylic acid <=> trans-3-Chloroallyl aldehyde. trans-3-Chloroallyl aldehyde + H2O <=> trans-3-Chloroacrylic acid + 2 H+ (R05237, EC 1.2.1.3). Catalysed by aldehyde dehydrogenase (NAD+): aldA1, aldA2, ywdH.
trans-3-Chloroallyl aldehyde <=> trans-3-Chloro-2-propene-1-ol. trans-3-Chloro-2-propene-1-ol + NAD+ <=> trans-3-Chloroallyl aldehyde + NADH + H+ (R05233, EC 1.1.1.1). Catalysed by alcohol dehydrogenase: bwei_1429; acetaldehyde dehydrogenase / alcohol dehydrogenase: adhC; alcohol dehydrogenase, propanol-preferring: adhA.
cis-3-Chloroacrylic acid <=> cis-3-Chloroallyl aldehyde. cis-3-Chloroallyl aldehyde + H2O <=> cis-3-Chloroacrylic acid + 2 H+ (R05238, EC 1.2.1.3). Catalysed by aldehyde dehydrogenase (NAD+): aldA1, aldA2, ywdH.
cis-3-Chloroallyl aldehyde <=> cis-3-Chloro-2-propene-1-ol. cis-3-Chloro-2-propene-1-ol + NAD+ <=> cis-3-Chloroallyl aldehyde + NADH + H+ (R05234, EC 1.1.1.1). Catalysed by alcohol dehydrogenase: bwei_1429; acetaldehyde dehydrogenase / alcohol dehydrogenase: adhC; alcohol dehydrogenase, propanol-preferring: adhA.
Chloroacetic acid <=> Chloroacetaldehyde. Chloroacetaldehyde + NAD+ + H2O <=> Chloroacetic acid + NADH + H+ (R05286, EC 1.2.1.3). Catalysed by aldehyde dehydrogenase (NAD+): aldA1, aldA2, ywdH.
Chloroacetic acid <=> Glycolate. Chloroacetic acid + H2O <=> Glycolate + Hydrochloric acid (R05287, EC 3.8.1.2). Catalysed by 2-haloacid dehalogenase: bwei_1590, yfnB (bwei_4374).
4-Chlorocatechol <=> 5-Chloro-2-hydroxymuconic semialdehyde. 4-Chlorocatechol + Oxygen <=> 5-Chloro-2-hydroxymuconic semialdehyde (R05406, EC 1.13.11.2). Catalysed by catechol 2,3-dioxygenase: catE2, catE1.
(R)-Lipoate <=> Lipoyl-AMP. ATP + (R)-Lipoate <=> Diphosphate + Lipoyl-AMP (R07770, EC 6.3.1.20). Catalysed by lipoate---protein ligase: lplJ.
1D-chiro-Inositol <=> 1-Keto-D-chiro-inositol. 1D-chiro-Inositol + NAD+ <=> 1-Keto-D-chiro-inositol + NADH + H+ (R09951, EC 1.1.1.369). Catalysed by myo-inositol 2-dehydrogenase / D-chiro-inositol 1-dehydrogenase: iolG.
Linamarin <=> Acetone cyanohydrin. Linamarin + H2O <=> Acetone cyanohydrin + beta-D-Glucose (R10040, EC 3.2.1.21). Catalysed by beta-glucosidase: bglB.
Maltose 6'-phosphate <=> Maltose. Maltose 6'-phosphate + H2O <=> Maltose + Orthophosphate (R10486, EC 3.1.3.90). Catalysed by maltose 6'-phosphate phosphatase: bwei_5198.
(S)-2-Aminobutanoate <=> 2-Oxobutanoate. (S)-2-Aminobutanoate + 2-Oxoglutarate <=> 2-Oxobutanoate + L-Glutamate (R10991, EC 2.6.1.42). Catalysed by branched-chain amino acid aminotransferase: ilvE.
(R)-Lipoate <=> Enzyme N6-(lipoyl)lysine. ATP + (R)-Lipoate + [Lipoyl-carrier protein]-L-lysine <=> Protein N6-(lipoyl)lysine + AMP + Diphosphate (R11143, EC 6.3.1.20). Catalysed by lipoate---protein ligase: lplJ.
Isomaltose <=> D-Glucose. Isomaltose + H2O <=> alpha-D-Glucose + D-Glucose (R01718, EC 3.2.1.10). Catalysed by oligo-1,6-glucosidase: malL.
Acyl-[acyl-carrier protein] <=> Acyl phosphate. Acyl-[acyl-carrier protein] + Orthophosphate <=> Acyl phosphate + Acyl-carrier protein (R12240, EC 2.3.1.274). Catalysed by phosphate acyltransferase: plsX (bwei_1104).
(R)-Lipoate <=> Lipoylprotein. ATP + (R)-Lipoate + Glycine cleavage system H <=> Lipoylprotein + AMP + Diphosphate (R12433, EC 6.3.1.20). Catalysed by lipoate---protein ligase: lplJ.
Dihydrolipoate <=> Dihydrolipoyl-AMP. ATP + Dihydrolipoate <=> Dihydrolipoyl-AMP + Diphosphate (R12434). Catalysed by lipoate---protein ligase: lplJ.
Daidzin <=> Daidzein. Daidzin + H2O <=> Daidzein + beta-D-Glucose (R13051, EC 3.2.1.21). Catalysed by beta-glucosidase: bglB.
Acyl-[acyl-carrier protein] + Malonyl-[acyl-carrier protein] <=> 3-Oxoacyl-[acyl-carrier protein] + CO2 + Acyl-carrier protein (R02768, EC 2.3.1.179). Catalysed by 3-oxoacyl-[acyl-carrier-protein] synthase II: fabF.

Other genes on the map
atpB (bwei_4468): ATP synthase F0, A subunit [K02108]
atpF (bwei_4470): ATP synthase F0, B subunit [K02109]
atpE (bwei_4469): ATP synthase F0, C subunit [K02110]
atpA (bwei_4472): ATP synthase F1, alpha subunit [K02111; EC 7.1.2.2, 7.2.2.1]
atpD (bwei_4474): ATP synthase F1, beta subunit [K02112; EC 7.1.2.2, 7.2.2.1]
atpH (bwei_4471): ATP synthase F1, delta subunit [K02113]
atpC (bwei_4475): ATP synthase F1, epsilon subunit [K02114]
atpG (bwei_4473): ATP synthase F1, gamma subunit [K02115]
ctaD (bwei_1012): cytochrome c oxidase, subunit I [K02274; EC 7.1.1.9]
ctaC (bwei_1011): cytochrome c oxidase, subunit II [K02275; EC 7.1.1.9]
ctaE (bwei_1013): cytochrome c oxidase subunit 3 [K02276; EC 7.1.1.9]
ctaF (bwei_1014): cytochrome c oxidase, subunit IVB [K02277; EC 7.1.1.9]
nagB (bwei_0897): glucosamine-6-phosphate deaminase [K02564; EC 3.5.99.6]
yjlD (bwei_4693): NADH dehydrogenase-like protein yjlD [K03885; EC 1.6.5.9]
yumB (bwei_4842): pyridine nucleotide-disulfide oxidoreductase family protein [K03885; EC 1.6.5.9]
qrcA (bwei_3468): Menaquinol-cytochrome c reductase iron-sulfur subunit [K03886; EC 7.1.1.8]
qrcB (bwei_3467): menaquinol-cytochrome c reductase cytochrome b subunit [K03887; EC 7.1.1.8]
qrcC (bwei_3466): Menaquinol-cytochrome c reductase cytochrome b/c subunit [K03888; EC 7.1.1.8]
bwei_2687: penicillin-binding , 1A family protein [K05366; EC 2.4.99.28, 3.4.16.4]
pbp1A (bwei_3441): penicillin-binding protein 1A/1B [K05366; EC 2.4.99.28, 3.4.16.4]
dacF4 (bwei_0874): D-alanyl-D-alanine carboxypeptidase family protein [K07258; EC 3.4.16.4]
dacA1 (bwei_2464): D-alanyl-D-alanine carboxypeptidase family protein [K07258; EC 3.4.16.4]
dacA5 (bwei_2522): D-alanyl-D-alanine carboxypeptidase dacA [K07258; EC 3.4.16.4]
dacA6 (bwei_3064): D-alanyl-D-alanine carboxypeptidase family protein [K07258; EC 3.4.16.4]
dacB2 (bwei_3524): D-alanyl-D-alanine carboxypeptidase dacB [K07258; EC 3.4.16.4]
dacF2 (bwei_3732): D-alanyl-D-alanine carboxypeptidase family protein [K07258; EC 3.4.16.4]
dacA7 (bwei_4394): D-alanyl-D-alanine carboxypeptidase dacA [K07258; EC 3.4.16.4]
dacB1 (bwei_4757): D-alanyl-D-alanine carboxypeptidase dacB [K07258; EC 3.4.16.4]
dacA2 (bwei_5816): D-alanyl-D-alanine carboxypeptidase dacA [K07258; EC 3.4.16.4]
vanY (bwei_0033): D-alanyl-D-alanine carboxypeptidase [K07260; EC 3.4.17.14]
dacF3 (bwei_0383): D-alanyl-D-alanine carboxypeptidase DacF [K07260; EC 3.4.17.14]
dacA4 (bwei_1528): D-alanyl-D-alanine carboxypeptidase VanY/endolysin [K07260; EC 3.4.17.14]
vanYB (bwei_1775): D-alanyl-D-alanine carboxypeptidase [K07260; EC 3.4.17.14]
dacF1 (bwei_2957): D-alanyl-D-alanine carboxypeptidase family protein [K07260; EC 3.4.17.14]
dacA3 (bwei_5334): D-alanyl-D-alanine carboxypeptidase [K07260; EC 3.4.17.14]
spoVD (bwei_1039): Cell division protein FtsI [Peptidoglycan synthetase]/Stage V sporulation protein D (Sporulation-specific penicillin-binding protein) [K08384]
bwei_1038: penicillin binding transpeptidase domain protein [K08724]
pbp2A (bwei_3542): Multimodular transpeptidase-transglycosylase PBP 2A [K12555; EC 2.4.99.28, 3.4.16.4]
bwei_3927: penicillin-binding , 1A family protein [K12555; EC 2.4.99.28, 3.4.16.4]
ywhE (bwei_4408): YwhE (Penicillin-binding protein, Glycosyl Transferase Family 51) [K21464; EC 2.4.99.28, 3.4.16.4]
yqgF (bwei_0663): penicillin binding transpeptidase [K21465]
pbpA (bwei_1928): penicillin binding transpeptidase protein [K21465]
bwei_2328: penicillin binding transpeptidase domain protein [K21465]
bwei_2508: penicillin binding transpeptidase domain protein [K21465]
asbD (bwei_3032): Petrobactin biosynthesis aryl carrier protein AsbD [K24111]
yisK (bwei_3859): fumarylacetoacetate (FAA) hydrolase [K29029; EC 5.3.2.2]

This pathway is Metabolic pathways - Bacillus mycoides WSBC 10204.
KEGG pathway bww01100

Modules complete in this genome
Lysine biosynthesis, DAP aminotransferase pathway, aspartate => lysine (M00527)
Valine/isoleucine biosynthesis, pyruvate => valine / 2-oxobutanoate => isoleucine (M00019)
Cysteine biosynthesis, serine => cysteine (M00021)
Shikimate pathway, phosphoenolpyruvate + erythrose-4P => chorismate (M00022)
Tryptophan biosynthesis, chorismate => tryptophan (M00023)
Riboflavin biosynthesis, plants and bacteria, GTP => riboflavin/FMN/FAD (M00125)
Tetrahydrofolate biosynthesis, GTP => THF (M00126)
C10-C20 isoprenoid biosynthesis, bacteria (M00364)
Histidine biosynthesis, PRPP => histidine (M00026)
Ornithine biosynthesis, glutamate => ornithine (M00028)
De novo purine biosynthesis, PRPP + glutamine => IMP (M00048)
Adenine ribonucleotide biosynthesis, IMP => ADP,ATP (M00049)
Guanine ribonucleotide biosynthesis, IMP => GDP,GTP (M00050)
Pyrimidine ribonucleotide biosynthesis, UMP => UDP/UTP,CDP/CTP (M00052)
Deoxyribonucleotide biosynthesis, ADP/GDP/CDP/UDP => dATP/dGTP/dCTP/dUTP (M00053)
Methionine salvage pathway (M00034)
beta-Oxidation, acyl-CoA synthesis (M00086)
Polyamine biosynthesis, arginine => agmatine => putrescine => spermidine (M00133)
C1-unit interconversion, prokaryotes (M00140)
Histidine degradation, histidine => N-formiminoglutamate => glutamate (M00045)
Citrate cycle, first carbon oxidation, oxaloacetate => 2-oxoglutarate (M00010)
Citrate cycle, second carbon oxidation, 2-oxoglutarate => oxaloacetate (M00011)
Glyoxylate cycle (M00012)
Glycolysis, core module involving three-carbon compounds (M00002)
Gluconeogenesis, oxaloacetate => fructose-6P (M00003)
Pentose phosphate pathway (Pentose phosphate cycle) (M00004)
PRPP biosynthesis, ribose-5P => PRPP (M00005)
Pentose phosphate pathway, oxidative phase, glucose-6P => ribulose-5P (M00006)
Glycolysis (Embden-Meyerhof pathway), glucose => pyruvate (M00001)
NAD biosynthesis, aspartate => quinolinate => NAD (M00115)
Menaquinone biosynthesis, chorismate (+ polyprenyl-PP) => menaquinol (M00116)
Pantothenate biosynthesis, valine/L-aspartate => pantothenate (M00119)
Lysine biosynthesis, acetyl-DAP pathway, aspartate => lysine (M00525)
Pentose phosphate pathway, non-oxidative phase, fructose-6P => ribose-5P (M00007)
Citrate cycle (TCA cycle, Krebs cycle) (M00009)
Proline biosynthesis, glutamate => proline (M00015)
Methionine biosynthesis, aspartate => homoserine => methionine (M00017)
Threonine biosynthesis, aspartate => homoserine => threonine (M00018)
Coenzyme A biosynthesis, pantothenate => CoA (M00120)
Biotin biosynthesis, pimeloyl-ACP/CoA => biotin (M00123)
C5 isoprenoid biosynthesis, non-mevalonate pathway (M00096)
Cytochrome bc1 complex respiratory unit (M00151)
Cytochrome c oxidase, prokaryotes (M00155)
UDP-Glc biosynthesis, Glc => UDP-Glc (M00549)
Glycine cleavage system (M00621)
Cytochrome aa3-600 menaquinol oxidase (M00416)
Isoleucine biosynthesis, threonine => 2-oxobutanoate => isoleucine (M00570)
Pimeloyl-ACP biosynthesis, BioC-BioH pathway, malonyl-ACP => pimeloyl-ACP (M00572)
F-type ATPase, prokaryotes and chloroplasts (M00157)
Phosphate acetyltransferase-acetate kinase pathway, acetyl-CoA => acetate (M00579)
Leucine biosynthesis, 2-oxoisovalerate => 2-oxoisocaproate (M00432)
Fatty acid biosynthesis, initiation (M00082)
Fatty acid biosynthesis, elongation (M00083)
Pyruvate oxidation, pyruvate => acetyl-CoA (M00307)
Cysteine biosynthesis, methionine => cysteine (M00609)
Phosphatidylethanolamine (PE) biosynthesis, PA => PS => PE (M00093)
Arginine biosynthesis, ornithine => arginine (M00844)
Siroheme biosynthesis, glutamyl-tRNA => siroheme (M00846)
dTDP-L-Rha biosynthesis, Glc-1P => dTDP-L-Rha (M00793)
Glycogen biosynthesis, glucose-1P => glycogen/starch (M00854)
Lipoic acid biosynthesis, plants and bacteria, octanoyl-ACP => dihydrolipoyl-E2/H (M00881)
Lipoic acid biosynthesis, animals and bacteria, octanoyl-ACP => dihydrolipoyl-H => dihydrolipoyl-E2 (M00883)
Molybdenum cofactor biosynthesis, GTP => molybdenum cofactor (M00880)
Proline degradation, proline => glutamate (M00970)
Proline metabolism (M00972)
Heme biosynthesis, bacteria, glutamyl-tRNA => coproporphyrin III => heme (M00926)
UDP-GlcNAc biosynthesis, prokaryotes, Fru-6P => UDP-GlcNAc (M00909)
Pyridoxal phosphate biosynthesis, R5P + glyceraldehyde-3P + glutamine => pyridoxal-P (M00916)
Thiamine salvage pathway, HMP/HET => TMP (M00899)
UDP-MurNAc biosynthesis, Fru-6P => UDP-MurNAc (M00995)
GDP-L-Fuc biosynthesis, GDP-Man => GDP-L-Fuc (M01016)
PreQ1 biosynthesis, GTP => 7-Aminomethyl-7-deazaguanine (M00988)
UDP-QuiNAc biosynthesis, UDP-GlcNAc => UDP-QuiNAc (M01009)
Petrobactin biosynthesis, spermidine => petrobactin (M01060)
Methylcitrate cycle (M00982)
GDP-Man biosynthesis, Fru-6P => GDP-Man (M01000)
UDP-XylNAc biosynthesis, UDP-GlcNAc => UDP-XylNAc (M01005)

Related pathways
Glycolysis / Gluconeogenesis; Citrate cycle (TCA cycle); Pentose phosphate pathway; Pentose and glucuronate interconversions; Fructose and mannose metabolism; Galactose metabolism; Ascorbate and aldarate metabolism; Fatty acid biosynthesis; Fatty acid degradation; Mycolic acid biosynthesis; Ubiquinone and other terpenoid-quinone biosynthesis; Oxidative phosphorylation; Arginine biosynthesis; Purine metabolism; Pyrimidine metabolism; Alanine, aspartate and glutamate metabolism; Glycine, serine and threonine metabolism; Monobactam biosynthesis; Cysteine and methionine metabolism; Valine, leucine and isoleucine degradation; Valine, leucine and isoleucine biosynthesis; Lysine biosynthesis; Lysine degradation; Penicillin and cephalosporin biosynthesis; Arginine and proline metabolism; Carbapenem biosynthesis; Histidine metabolism; Tyrosine metabolism; Phenylalanine metabolism; Chlorocyclohexane and chlorobenzene degradation; Benzoate degradation; Tryptophan metabolism; Phenylalanine, tyrosine and tryptophan biosynthesis; Novobiocin biosynthesis; beta-Alanine metabolism; Taurine and hypotaurine metabolism; Phosphonate and phosphinate metabolism; Selenocompound metabolism; Cyanoamino acid metabolism; D-Amino acid metabolism; Glutathione metabolism; Starch and sucrose metabolism; Amino sugar and nucleotide sugar metabolism; Streptomycin biosynthesis; Polyketide sugar unit biosynthesis; Acarbose and validamycin biosynthesis; O-Antigen nucleotide sugar biosynthesis; O-Antigen repeat unit biosynthesis; Exopolysaccharide biosynthesis; Peptidoglycan biosynthesis; Teichoic acid biosynthesis; Glycerolipid metabolism; Inositol phosphate metabolism; Glycerophospholipid metabolism; alpha-Linolenic acid metabolism; Pyruvate metabolism; Xylene degradation; Chloroalkane and chloroalkene degradation; Naphthalene degradation; Aminobenzoate degradation; Glyoxylate and dicarboxylate metabolism; Nitrotoluene degradation; Propanoate metabolism; Styrene degradation; Butanoate metabolism; C5-Branched dibasic acid metabolism; One carbon pool by folate; Methane metabolism; Carbon fixation by Calvin cycle; Other carbon fixation pathways; Thiamine metabolism; Riboflavin metabolism; Vitamin B6 metabolism; Nicotinate and nicotinamide metabolism; Pantothenate and CoA biosynthesis; Biotin metabolism; Lipoic acid metabolism; Folate biosynthesis; Porphyrin metabolism; Terpenoid backbone biosynthesis; Pinene, camphor and geraniol degradation; Nitrogen metabolism; Sulfur metabolism; Degradation of flavonoids; Biosynthesis of various plant secondary metabolites; Biosynthesis of unsaturated fatty acids; Biosynthesis of siderophore group nonribosomal peptides
